Ascorbate and aldarate metabolism in Escherichia coli 9 1649
Subsystem of AGORA2 Escherichia coli 9 1649, a genome-scale metabolic model of Escherichia coli 9 1649, version 2.01. It holds 8 reactions and 13 genes.

1. 2-Dehydro-3-deoxy-L-arabinonate hydro-lyase (2DDPENTHL), EC 4.2.1.43
   2-Dehydro-3-deoxy-L-pentonate → 2,5-Dioxopentanoate + Water  (cytosol)
   Genes: WP_000048190.1 or EC91649_RS17750

2. L-ascorbate 6-phosphate lactonase (ASCBPL), EC 3.1.1.-
   L-ascorbate-6-phosphate + Water → 3-keto-L-gulonate-6-phosphate + proton  (cytosol)
   Genes: EC91649_RS06610

3. galactarate dehydratase (GALCTD), EC 4.2.1.42
   D-Galactarate → 5-Dehydro-4-deoxy-D-glucarate + Water  (cytosol)
   Genes: EC91649_RS24000 or (EC91649_RS17690 or WP_000699401.1 or EC91649_RS00840 or WP_001226625.1)

4. 5-dehydro-4-deoxyglucarate aldolase (GLCRAL), EC 4.1.2.20
   5-Dehydro-4-deoxy-D-glucarate → 2-Hydroxy-3-oxopropanoate + Pyruvate  (cytosol)
   Genes: EC91649_RS23990

5. 2-dehydro-3-deoxyglucarate aldolase (EC 4.1.2.20) (2DH3DGLCA)
   2-Hydroxy-3-oxopropanoate + Pyruvate ⇌ 2-Dehydro-3-deoxy-D-glucarate  (cytosol)
   Genes: EC91649_RS23990

6. glucarate dehydratase (GLCRD), EC 4.2.1.40
   D-glucarate(2-) → 5-Dehydro-4-deoxy-D-glucarate + Water  (cytosol)
   Genes: WP_000098250.1 or WP_000211790.1 or EC91649_RS21115

7. D-glucarate hydro-lyase (GLCRHL), EC 4.2.1.40
   D-glucarate(2-) → 2-Dehydro-3-deoxy-D-glucarate + Water  (cytosol)
   Genes: EC91649_RS21115 or WP_000211790.1 or WP_000098250.1

8. L-Gulono-1,4-lactone lactonohydrolase (LGCN14LACH)
   L-gulono-1,4-lactone + Water ⇌ L-gulonate + proton  (cytosol)
   Genes: WP_000635528.1